One subsystem of AGORA2 Alistipes onderdonkii DSM 19147, a genome-scale metabolic model of Alistipes onderdonkii DSM 19147, version 2.01: 204 reactions.

- meso-2,6-Diaminoheptanedioate [extracellular space] <=> meso-2,6-Diaminoheptanedioate [periplasm]. meso-2,6-Diaminoheptanedioate diffusion extracellular to periplasm, no gene assigned.
- meso-2,6-Diaminoheptanedioate [periplasm] + ATP [cytosol] + H2O [cytosol] => meso-2,6-Diaminoheptanedioate [cytosol] + ADP [cytosol] + H+ [cytosol] + phosphate [cytosol]. M-diaminopimelic acid ABC transport, periplasmatic, no gene assigned.
- 4-Aminobutanoate [extracellular space] <=> 4-Aminobutanoate [periplasm]. 4-Aminobutanoate diffusion extracellular to periplasm, no gene assigned.
- 4-Aminobutanoate [cytosol] + L-glutamate [periplasm] <=> 4-Aminobutanoate [periplasm] + L-glutamate [cytosol]. 4-aminobutyrate/glutamate antiport, periplasmatic, no gene assigned.
- 4-hydroxybenzoate [extracellular space] <=> 4-hydroxybenzoate [periplasm]. 4-hydroxybenzoate diffusion extracellular to periplasm, no gene assigned.
- 4-hydroxybenzoate [periplasm] + H+ [periplasm] <=> 4-hydroxybenzoate [cytosol] + H+ [cytosol]. 4-Hydroxybenzoate transport via proton symport, periplasmatic, no gene assigned.
- N-acetyl-D-glucosamine [extracellular space] <=> N-acetyl-D-glucosamine [periplasm]. N-acetyl-D-glucosamine diffusion extracellular to periplasm, no gene assigned.
- N-acetyl-D-glucosamine [periplasm] + Phosphoenolpyruvate [cytosol] => N-acetyl-D-glucosamine 6-phosphate(2-) [cytosol] + Pyruvate [cytosol]. N-Acetyl-D-glucosamine transport via PEP:Pyr PTS, periplasmatic, no gene assigned.
- Acetate [extracellular space] <=> Acetate [periplasm]. acetate diffusion extracellular to periplasm, no gene assigned.
- Acetate [periplasm] <=> Acetate [cytosol]. acetate transporter, periplasmatic, no gene assigned.
- Adenosine [extracellular space] <=> Adenosine [periplasm]. Adenosine diffusion extracellular to periplasm, no gene assigned.
- Adenosine [periplasm] + H+ [periplasm] <=> Adenosine [cytosol] + H+ [cytosol]. Adenosine Transport Cnt3, periplasmatic, no gene assigned.
- Adenosylcobalamin [extracellular space] <=> Adenosylcobalamin [periplasm]. Adenosylcobalamin diffusion extracellular to periplasm, no gene assigned.
- 2-Oxoglutarate [extracellular space] <=> 2-Oxoglutarate [periplasm]. 2-Oxoglutarate diffusion extracellular to periplasm, no gene assigned.
- 2-Oxoglutarate [periplasm] + H+ [periplasm] <=> 2-Oxoglutarate [cytosol] + H+ [cytosol]. 2-oxoglutarate reversible transport via symport, periplasmatic, no gene assigned.
- Arabinotriose [extracellular space] <=> Arabinotriose [periplasm]. Arabinotriose diffusion extracellular to periplasm, no gene assigned.
- L-arabinose [extracellular space] <=> L-arabinose [periplasm]. L-arabinose diffusion extracellular to periplasm, no gene assigned.
- Arbutin [extracellular space] <=> Arbutin [periplasm]. Arbutin diffusion extracellular to periplasm, no gene assigned.
- Arbutin [periplasm] + Phosphoenolpyruvate [cytosol] => Arbutin 6-phosphate [cytosol] + Pyruvate [cytosol]. arbutin transport via PEP:Pyr PTS, periplasmatic, no gene assigned.
- Brivudine [extracellular space] <=> Brivudine [periplasm]. Brivudine diffusion extracellular to periplasm, no gene assigned.
- Brivudine [periplasm] + H+ [periplasm] => Brivudine [cytosol] + H+ [cytosol]. Brivudine transport in via proton symport, periplasmatic, no gene assigned.
- (E)-5-(2-Bromovinyl)Uracil [cytosol] => (E)-5-(2-Bromovinyl)Uracil [periplasm]. (E)-5-(2-Bromovinyl)Uracil export, periplasmatic, no gene assigned.
- (E)-5-(2-Bromovinyl)Uracil [extracellular space] <=> (E)-5-(2-Bromovinyl)Uracil [periplasm]. (E)-5-(2-Bromovinyl)Uracil diffusion extracellular to periplasm, no gene assigned.
- calcium(2+) [extracellular space] <=> calcium(2+) [periplasm]. calcium(2+) diffusion extracellular to periplasm (EC 3.6.3.8), no gene assigned.
- calcium(2+) [periplasm] + H+ [cytosol] => calcium(2+) [cytosol] + H+ [periplasm]. Calcium transport via proton antiport, irreversible, periplasmatic, no gene assigned.
- Cob(I)alamin [extracellular space] <=> Cob(I)alamin [periplasm]. Cob(I)alamin diffusion extracellular to periplasm, no gene assigned.
- ATP [cytosol] + Cob(I)alamin [periplasm] + H2O [cytosol] => ADP [cytosol] + Cob(I)alamin [cytosol] + H+ [cytosol] + phosphate [cytosol]. Cob(1)alamin transport via ABC system, periplasmatic (EC 3.6.3.33), no gene assigned.
- Cob(II)alamin [extracellular space] <=> Cob(II)alamin [periplasm]. Cob(II)alamin diffusion extracellular to periplasm, no gene assigned.
- ATP [cytosol] + Cob(II)alamin [periplasm] + H2O [cytosol] => ADP [cytosol] + Cob(II)alamin [cytosol] + H+ [cytosol] + phosphate [cytosol]. Cob(II)alamin transport via ABC system, periplasmatic, no gene assigned.
- ATP [cytosol] + Cadmium [cytosol] + H2O [cytosol] => ADP [cytosol] + Cadmium [periplasm] + H+ [cytosol] + phosphate [cytosol]. cadmium transport out via ABC system, periplasmatic, no gene assigned.
- Cadmium [cytosol] + H+ [periplasm] + potassium [periplasm] <=> Cadmium [periplasm] + H+ [cytosol] + potassium [cytosol]. cadmium transport out via antiport, reversible, periplasmatic, no gene assigned.
- Cadmium [extracellular space] <=> Cadmium [periplasm]. Cadmium diffusion extracellular to periplasm, no gene assigned.
- potassium [periplasm] <=> potassium [cytosol]. potassium transport via uniport reversible (facilitated diffusion), periplasmatic, no gene assigned.
- H+ [periplasm] + potassium [cytosol] => H+ [cytosol] + potassium [periplasm]. potassium proton antiporter irreversible, periplasmatic, no gene assigned.
- potassium [extracellular space] <=> potassium [periplasm]. potassium diffusion extracellular to periplasm, no gene assigned.
- H+ [periplasm] + potassium [periplasm] + Zinc [cytosol] <=> H+ [cytosol] + potassium [cytosol] + Zinc [periplasm]. ZN2t4, periplasmatic, no gene assigned.
- Zinc [extracellular space] <=> Zinc [periplasm]. Zinc diffusion extracellular to periplasm, no gene assigned.
- ATP [cytosol] + H2O [cytosol] + Zinc [periplasm] => ADP [cytosol] + H+ [cytosol] + phosphate [cytosol] + Zinc [cytosol]. zinc transport via ABC system, periplasmatic (EC 3.6.3.5), no gene assigned.
- Citrate [extracellular space] <=> Citrate [periplasm]. Citrate diffusion extracellular to periplasm, no gene assigned.
- ATP [cytosol] + 2 Citrate [periplasm] + Fe3+ [periplasm] + H2O [cytosol] => ADP [cytosol] + 2 Citrate [cytosol] + Fe3+ [cytosol] + H+ [cytosol] + phosphate [cytosol]. iron (III) dicitrate transport via ABC system, periplasmatic, no gene assigned.
- Chloride [extracellular space] <=> Chloride [periplasm]. Chloride diffusion extracellular to periplasm, no gene assigned.
- Chloride [periplasm] <=> Chloride [cytosol]. Major Facilitator(MFS) TCDB:2.A.1.14.6, periplasmatic, no gene assigned.
- CO2 [extracellular space] <=> CO2 [periplasm]. carbon dioxide diffusion extracellular to periplasm, no gene assigned.
- CO2 [periplasm] <=> CO2 [cytosol]. CO2 Transporter via Diffusion, periplasmatic, no gene assigned.
- Co2+ [extracellular space] <=> Co2+ [periplasm]. Co2+ diffusion extracellular to periplasm, no gene assigned.
- Co2+ [cytosol] <=> Co2+ [periplasm]. cobalt transport in/out via permease (no H+), periplasmatic, no gene assigned.
- chromate [cytosol] + H+ [periplasm] <=> chromate [periplasm] + H+ [cytosol]. chromate transport out via proton antiport, periplasmatic, no gene assigned.
- chromate [extracellular space] <=> chromate [periplasm]. chromate diffusion extracellular to periplasm, no gene assigned.
- Cu2+ [extracellular space] <=> Cu2+ [periplasm]. Cu2+ diffusion extracellular to periplasm, no gene assigned.
- ATP [cytosol] + Cu2+ [periplasm] + H2O [cytosol] => ADP [cytosol] + Cu2+ [cytosol] + H+ [cytosol] + phosphate [cytosol]. Copper transport via ABC system, periplasmatic, no gene assigned.
- ATP [cytosol] + Cu2+ [cytosol] + H2O [cytosol] => ADP [cytosol] + Cu2+ [periplasm] + H+ [cytosol] + phosphate [cytosol]. Copper export via ATPase, periplasmatic, no gene assigned.
- Cytidine [extracellular space] <=> Cytidine [periplasm]. Cytidine diffusion extracellular to periplasm, no gene assigned.
- Cytidine [periplasm] + H+ [periplasm] <=> Cytidine [cytosol] + H+ [cytosol]. Cytidine Transport in via Proton Symport, Reversible, periplasmatic, no gene assigned.
- 2-deoxyadenosine [extracellular space] <=> 2-deoxyadenosine [periplasm]. 2-deoxyadenosine diffusion extracellular to periplasm, no gene assigned.
- 2-deoxyadenosine [periplasm] + H+ [periplasm] <=> 2-deoxyadenosine [cytosol] + H+ [cytosol]. deoxyadenosine transport in via proton symport reversible, periplasmatic, no gene assigned.
- Deoxycytidine [extracellular space] <=> Deoxycytidine [periplasm]. Deoxycytidine diffusion extracellular to periplasm, no gene assigned.
- Deoxycytidine [periplasm] + H+ [periplasm] <=> Deoxycytidine [cytosol] + H+ [cytosol]. deoxycytidine transport in via proton symport reversible, periplasmatic, no gene assigned.
- Gemcitabine [extracellular space] <=> Gemcitabine [periplasm]. Gemcitabine diffusion extracellular to periplasm, no gene assigned.
- ATP [cytosol] + Gemcitabine [periplasm] + H2O [cytosol] => ADP [cytosol] + Gemcitabine [cytosol] + H+ [cytosol] + phosphate [cytosol]. Gemcitabine (2,2-difluorodeoxycytidine) Purine nucleoside ABC transporter, periplasmatic, no gene assigned.
- 2,2-Difluorodeoxyuridine [cytosol] => 2,2-Difluorodeoxyuridine [periplasm]. 2,2-Difluorodeoxyuridine export, periplasmatic, no gene assigned.
- 2,2-Difluorodeoxyuridine [extracellular space] <=> 2,2-Difluorodeoxyuridine [periplasm]. 2,2-Difluorodeoxyuridine diffusion extracellular to periplasm, no gene assigned.
- Deoxyguanosine [extracellular space] <=> Deoxyguanosine [periplasm]. Deoxyguanosine diffusion extracellular to periplasm, no gene assigned.
- Deoxyguanosine [periplasm] + H+ [periplasm] => Deoxyguanosine [cytosol] + H+ [cytosol]. deoxyguanosine transport in via proton symport, periplasmatic, no gene assigned.
- 1,4-Dihydroxy-2-naphthoate [extracellular space] <=> 1,4-Dihydroxy-2-naphthoate [periplasm]. 1,4-Dihydroxy-2-naphthoate diffusion extracellular to periplasm, no gene assigned.
- 1,4-Dihydroxy-2-naphthoate [periplasm] <=> 1,4-Dihydroxy-2-naphthoate [cytosol]. Transport of 1,4-Dihydroxy-2-naphthoate, hypothetical reaction, periplasmatic, no gene assigned.
- Deoxyinosine [extracellular space] <=> Deoxyinosine [periplasm]. Deoxyinosine diffusion extracellular to periplasm, no gene assigned.
- Deoxyinosine [periplasm] + H+ [periplasm] => Deoxyinosine [cytosol] + H+ [cytosol]. deoxyinosine transport in via proton symport, periplasmatic, no gene assigned.
- Deoxyuridine [extracellular space] <=> Deoxyuridine [periplasm]. Deoxyuridine diffusion extracellular to periplasm, no gene assigned.
- Deoxyuridine [periplasm] + H+ [periplasm] => Deoxyuridine [cytosol] + H+ [cytosol]. deoxyuridine transport in via proton symport, periplasmatic, no gene assigned.
- Fe2+ [extracellular space] <=> Fe2+ [periplasm]. Fe2+ diffusion extracellular to periplasm, no gene assigned.
- ATP [cytosol] + Fe2+ [periplasm] + H2O [cytosol] => ADP [cytosol] + Fe2+ [cytosol] + H+ [cytosol] + phosphate [cytosol]. iron (II) transport via ABC system, periplasmatic, no gene assigned.
- Fe3+ [extracellular space] <=> Fe3+ [periplasm]. Fe3+ diffusion extracellular to periplasm, no gene assigned.
- ATP [cytosol] + Fe3+ [periplasm] + H2O [cytosol] => ADP [cytosol] + Fe3+ [cytosol] + H+ [cytosol] + phosphate [cytosol]. iron (III) transport via ABC system, periplasmatic (EC 3.6.3.30), no gene assigned.
- Folate [extracellular space] <=> Folate [periplasm]. Folate diffusion extracellular to periplasm, no gene assigned.
- Folate [periplasm] + H+ [periplasm] <=> Folate [cytosol] + H+ [cytosol]. FOLt, periplasmatic, no gene assigned.
- Formate [extracellular space] <=> Formate [periplasm]. Formate diffusion extracellular to periplasm, no gene assigned.
- Formate [periplasm] <=> Formate [cytosol]. formate transport via diffusion, periplasmatic, no gene assigned.
- D-Fructose [extracellular space] <=> D-Fructose [periplasm]. D-Fructose diffusion extracellular to periplasm, no gene assigned.
- D-Fructose [periplasm] + Phosphoenolpyruvate [cytosol] => D-Fructose 1-phosphate [cytosol] + Pyruvate [cytosol]. D-fructose transport via PEP:Pyr PTS, periplasmatic, no gene assigned.
- Fumarate [extracellular space] <=> Fumarate [periplasm]. Fumarate diffusion extracellular to periplasm, no gene assigned.
- Fumarate [periplasm] + H+ [periplasm] => Fumarate [cytosol] + H+ [cytosol]. fumarate irreversible transport via symport, periplasmatic, no gene assigned.
- galactitol [extracellular space] <=> galactitol [periplasm]. galactitol diffusion extracellular to periplasm, no gene assigned.
- galactitol [periplasm] + Phosphoenolpyruvate [cytosol] => Galactitol 1-phosphate [cytosol] + Pyruvate [cytosol]. Galactitol transport via PEP:Pyr PTS, periplasmatic, no gene assigned.
- D-Galacturonate [cytosol] + H+ [cytosol] <=> D-Galacturonate [periplasm] + H+ [periplasm]. galacturonate transport in via proton symport, periplasmatic, no gene assigned.
- D-Galacturonate [extracellular space] <=> D-Galacturonate [periplasm]. D-Galacturonate diffusion extracellular to periplasm, no gene assigned.
- D-Galactose [extracellular space] <=> D-Galactose [periplasm]. D-Galactose diffusion extracellular to periplasm, no gene assigned.
- D-Galactose [periplasm] <=> D-Galactose [cytosol]. Galactose Transport (Uniport), periplasmatic, no gene assigned.
- D-Glucosamine [extracellular space] <=> D-Glucosamine [periplasm]. D-Glucosamine diffusion extracellular to periplasm, no gene assigned.
- D-Glucosamine [periplasm] + Phosphoenolpyruvate [cytosol] => D-Glucosamine 6-phosphate [cytosol] + Pyruvate [cytosol]. D-glucosamine transport via PEP:Pyr PTS, periplasmatic, no gene assigned.
- D-glucuronate [extracellular space] <=> D-glucuronate [periplasm]. D-glucuronate diffusion extracellular to periplasm, no gene assigned.
- D-glucuronate [periplasm] + H+ [periplasm] <=> D-glucuronate [cytosol] + H+ [cytosol]. glucuronate transport in via proton symport, periplasmatic, no gene assigned.
- D-glucose [extracellular space] <=> D-glucose [periplasm]. D-glucose diffusion extracellular to periplasm, no gene assigned.
- D-glucose [periplasm] + Phosphoenolpyruvate [cytosol] => D-Glucose 6-phosphate [cytosol] + Pyruvate [cytosol]. D-glucose transport via PEP:Pyr PTS, periplasmatic, no gene assigned.
- L-glutamate [extracellular space] <=> L-glutamate [periplasm]. L-glutamate diffusion extracellular to periplasm, no gene assigned.
- Glycerol 3-phosphate [extracellular space] <=> Glycerol 3-phosphate [periplasm]. Glycerol 3-phosphate diffusion extracellular to periplasm, no gene assigned.
- Glycerol 3-phosphate [periplasm] + H+ [periplasm] <=> Glycerol 3-phosphate [cytosol] + H+ [cytosol]. glycerol-3-phosphate transport in via proton symport, periplasmatic, no gene assigned.
- Glycerol [extracellular space] <=> Glycerol [periplasm]. Glycerol diffusion extracellular to periplasm, no gene assigned.
- Glycerol [cytosol] <=> Glycerol [periplasm]. Glycerol Transport via Channel, periplasmatic, no gene assigned.
- Guanosine [extracellular space] <=> Guanosine [periplasm]. Guanosine diffusion extracellular to periplasm, no gene assigned.
- Guanosine [periplasm] + H+ [periplasm] <=> Guanosine [cytosol] + H+ [cytosol]. Guanosine Transport in via Proton Symport Reversible, periplasmatic, no gene assigned.
- Oxidized glutathione [extracellular space] <=> Oxidized glutathione [periplasm]. Oxidized glutathione diffusion extracellular to periplasm, no gene assigned.
- Oxidized glutathione [periplasm] => Oxidized glutathione [cytosol]. oxidized glutathione irreversible uniport, periplasmatic, no gene assigned.
- Guanine [extracellular space] <=> Guanine [periplasm]. Guanine diffusion extracellular to periplasm, no gene assigned.
- Guanine [periplasm] + H+ [periplasm] => Guanine [cytosol] + H+ [cytosol]. guanine transport in via proton symport, periplasmatic, no gene assigned.
- H2O [extracellular space] <=> H2O [periplasm]. Water diffusion extracellular to periplasm, no gene assigned.
- H2O [periplasm] <=> H2O [cytosol]. H2O Transport via Diffusion, periplasmatic, no gene assigned.
- Hexadecanoate (n-C16:0) [extracellular space] <=> Hexadecanoate (n-C16:0) [periplasm]. Hexadecanoate (n-C16:0) diffusion extracellular to periplasm, no gene assigned.
- H+ [periplasm] + Hexadecanoate (n-C16:0) [periplasm] => H+ [cytosol] + Hexadecanoate (n-C16:0) [cytosol]. Hexadecanoate transport via proton symport, periplasmatic, no gene assigned.
- ATP [cytosol] + H2O [cytosol] + Hg2+ [cytosol] => ADP [cytosol] + H+ [cytosol] + Hg2+ [periplasm] + phosphate [cytosol]. Mercury (Hg+2) ABC transporter, periplasmatic, no gene assigned.
- Hg2+ [extracellular space] <=> Hg2+ [periplasm]. Hg2+ diffusion extracellular to periplasm, no gene assigned.
- H+ [extracellular space] <=> H+ [periplasm]. proton diffusion extracellular to periplasm, no gene assigned.
- Indole [extracellular space] <=> Indole [periplasm]. Indole diffusion extracellular to periplasm, no gene assigned.
- H+ [periplasm] + Indole [periplasm] <=> H+ [cytosol] + Indole [cytosol]. Indole transport via proton symport, reversible, periplasmatic, no gene assigned.
- Inosine [extracellular space] <=> Inosine [periplasm]. Inosine diffusion extracellular to periplasm, no gene assigned.
- H+ [periplasm] + Inosine [periplasm] <=> H+ [cytosol] + Inosine [cytosol]. Inosine Transport in via Proton Symport, Reversible, periplasmatic, no gene assigned.
- Lactulose [extracellular space] <=> Lactulose [periplasm]. Lactulose diffusion extracellular to periplasm, no gene assigned.
- H+ [periplasm] + Lactulose [periplasm] <=> H+ [cytosol] + Lactulose [cytosol]. Lactulose transport via proton symport, periplasmatic, no gene assigned.
- D-lactate [extracellular space] <=> D-lactate [periplasm]. D-lactate diffusion extracellular to periplasm, no gene assigned.
- H+ [periplasm] + D-lactate [periplasm] <=> H+ [cytosol] + D-lactate [cytosol]. D-Lactate Transport via Proton Symport, periplasmatic, no gene assigned.
- Maltose [extracellular space] <=> Maltose [periplasm]. Maltose diffusion extracellular to periplasm, no gene assigned.
- Maltose [periplasm] + Phosphoenolpyruvate [cytosol] => Maltose 6-phosphate [cytosol] + Pyruvate [cytosol]. maltose transport via PEP:Pyr PTS, periplasmatic, no gene assigned.
- mannotriose (beta-1,4) [extracellular space] <=> mannotriose (beta-1,4) [periplasm]. mannotriose (beta-1,4) diffusion extracellular to periplasm, no gene assigned.
- ATP [cytosol] + H2O [cytosol] + mannotriose (beta-1,4) [periplasm] => ADP [cytosol] + H+ [cytosol] + mannotriose (beta-1,4) [cytosol] + phosphate [cytosol]. mannotriose transport via ABC transporter, periplasmatic, no gene assigned.
- D-Mannose [extracellular space] <=> D-Mannose [periplasm]. D-Mannose diffusion extracellular to periplasm, no gene assigned.
- ATP [cytosol] + H2O [cytosol] + D-Mannose [periplasm] => ADP [cytosol] + H+ [cytosol] + D-Mannose [cytosol] + phosphate [cytosol]. mannose transport via ABC transporter, periplasmatic, no gene assigned.
- D-Mannose [periplasm] + Phosphoenolpyruvate [cytosol] => D-Mannose 6-phosphate [cytosol] + Pyruvate [cytosol]. D-mannose transport via PEP:Pyr PTS, periplasmatic, no gene assigned.
- L-methionine [extracellular space] <=> L-methionine [periplasm]. L-methionine diffusion extracellular to periplasm, no gene assigned.
- ATP [cytosol] + H2O [cytosol] + L-methionine [periplasm] => ADP [cytosol] + H+ [cytosol] + L-methionine [cytosol] + phosphate [cytosol]. L-methionine transport via ABC system, periplasmatic, no gene assigned.
- magnesium [extracellular space] <=> magnesium [periplasm]. magnesium diffusion extracellular to periplasm, no gene assigned.
- ATP [cytosol] + H2O [cytosol] + magnesium [periplasm] => ADP [cytosol] + H+ [cytosol] + magnesium [cytosol] + phosphate [cytosol]. magnesium transport via ABC system, periplasmatic, no gene assigned.
- magnesium [cytosol] <=> magnesium [periplasm]. magnesium transport in/out via permease (no H+), periplasmatic, no gene assigned.
- Menaquinone 8 [cytosol] <=> Menaquinone 8 [periplasm]. Menaquinone Secretion/ Uptake (Menaquinone 8), periplasmatic, no gene assigned.
- Menaquinone 8 [extracellular space] <=> Menaquinone 8 [periplasm]. Menaquinone 8 diffusion extracellular to periplasm, no gene assigned.
- Mn2+ [extracellular space] <=> Mn2+ [periplasm]. Mn2+ diffusion extracellular to periplasm, no gene assigned.
- H+ [periplasm] + Mn2+ [periplasm] => H+ [cytosol] + Mn2+ [cytosol]. manganese transport in via proton symport, periplasmatic, no gene assigned.
- D-Mannitol [extracellular space] <=> D-Mannitol [periplasm]. D-Mannitol diffusion extracellular to periplasm, no gene assigned.
- D-Mannitol [periplasm] + Phosphoenolpyruvate [cytosol] => D-Mannitol 1-phosphate [cytosol] + Pyruvate [cytosol]. mannitol transport via PEP:Pyr PTS, periplasmatic, no gene assigned.
- Sodium [extracellular space] <=> Sodium [periplasm]. Sodium diffusion extracellular to periplasm, no gene assigned.
- H+ [cytosol] + Nicotinate [cytosol] <=> H+ [periplasm] + Nicotinate [periplasm]. Nicotinic acid transport by proton symport reversible, periplasmatic, no gene assigned.
- Nicotinate [extracellular space] <=> Nicotinate [periplasm]. Nicotinate diffusion extracellular to periplasm, no gene assigned.
- H+ [periplasm] + Sodium [cytosol] <=> H+ [cytosol] + Sodium [periplasm]. Sodium Proton Antiporter (H:Na Is 1:1), periplasmatic, no gene assigned.
- Ammonium [periplasm] <=> Ammonium [cytosol]. Transport of Ammonium ion, periplasmatic, no gene assigned.
- Ammonium [extracellular space] <=> Ammonium [periplasm]. Ammonium diffusion extracellular to periplasm, no gene assigned.
- O2 [extracellular space] <=> O2 [periplasm]. O2 diffusion extracellular to periplasm, no gene assigned.
- O2 [periplasm] <=> O2 [cytosol]. O2 Transport (Diffusion), periplasmatic, no gene assigned.
- octadecanoate (n-C18:0) [extracellular space] <=> octadecanoate (n-C18:0) [periplasm]. octadecanoate (n-C18:0) diffusion extracellular to periplasm, no gene assigned.
- H+ [periplasm] + octadecanoate (n-C18:0) [periplasm] => H+ [cytosol] + octadecanoate (n-C18:0) [cytosol]. Octadecanoate transport via proton symport, periplasmatic, no gene assigned.
- Lead [extracellular space] <=> Lead [periplasm]. Lead diffusion extracellular to periplasm, no gene assigned.
- ATP [cytosol] + H2O [cytosol] + Lead [cytosol] => ADP [cytosol] + H+ [cytosol] + Lead [periplasm] + phosphate [cytosol]. Lead (Pb+2) ABC transporter, periplasmatic, no gene assigned.
- Protoheme [extracellular space] <=> Protoheme [periplasm]. Protoheme diffusion extracellular to periplasm, no gene assigned.
- ATP [cytosol] + H2O [cytosol] + Protoheme [periplasm] => ADP [cytosol] + H+ [cytosol] + Protoheme [cytosol] + phosphate [cytosol]. Heme transport via ABC system, periplasmatic, no gene assigned.
- L-phenylalanine [extracellular space] <=> L-phenylalanine [periplasm]. L-phenylalanine diffusion extracellular to periplasm, no gene assigned.
- H+ [periplasm] + phosphate [periplasm] <=> H+ [cytosol] + phosphate [cytosol]. Transport of Orthophosphate, periplasmatic, no gene assigned.
- phosphate [extracellular space] <=> phosphate [periplasm]. hydrogenphosphate diffusion extracellular to periplasm, no gene assigned.
- H+ [cytosol] + Diphosphate [cytosol] => H+ [periplasm] + Diphosphate [periplasm]. Diphosphate export via proton symport, periplasmatic, no gene assigned.
- Diphosphate [extracellular space] <=> Diphosphate [periplasm]. Diphosphate diffusion extracellular to periplasm, no gene assigned.
- Pyridoxamine [extracellular space] <=> Pyridoxamine [periplasm]. Pyridoxamine diffusion extracellular to periplasm, no gene assigned.
- ATP [cytosol] + H2O [cytosol] + Pyridoxamine [periplasm] => ADP [cytosol] + H+ [cytosol] + phosphate [cytosol] + Pyridoxamine [cytosol]. Pyridoxamine transport via ECF transporter, periplasmatic, no gene assigned.
- Pyridoxine [extracellular space] <=> Pyridoxine [periplasm]. Pyridoxine diffusion extracellular to periplasm, no gene assigned.
- ATP [cytosol] + H2O [cytosol] + Pyridoxine [periplasm] => ADP [cytosol] + H+ [cytosol] + phosphate [cytosol] + Pyridoxine [cytosol]. Pyridoxine transport via ECF transporter, periplasmatic, no gene assigned.
- Pyridoxal [extracellular space] <=> Pyridoxal [periplasm]. Pyridoxal diffusion extracellular to periplasm, no gene assigned.
- ATP [cytosol] + H2O [cytosol] + Pyridoxal [periplasm] => ADP [cytosol] + H+ [cytosol] + phosphate [cytosol] + Pyridoxal [cytosol]. Pyridoxal transport via ECF transporter, periplasmatic, no gene assigned.
- R406 [cytosol] => R406 [periplasm]. beta-glucuronidase reaction product export R406, periplasmatic, no gene assigned.
- R406 [extracellular space] <=> R406 [periplasm]. R406 diffusion extracellular to periplasm, no gene assigned.
- R788 (Fostamatinib) [extracellular space] <=> R788 (Fostamatinib) [periplasm]. R788 (Fostamatinib) diffusion extracellular to periplasm, no gene assigned.
- H+ [periplasm] + R788 (Fostamatinib) [periplasm] => H+ [cytosol] + R788 (Fostamatinib) [cytosol]. R788 (Fostamatinib) transport in via proton symport, periplasmatic, no gene assigned.
- Raffinose [extracellular space] <=> Raffinose [periplasm]. Raffinose diffusion extracellular to periplasm, no gene assigned.
- ATP [cytosol] + H2O [cytosol] + Raffinose [periplasm] => ADP [cytosol] + H+ [cytosol] + phosphate [cytosol] + Raffinose [cytosol]. raffinose transport via ABC system (import), periplasmatic, no gene assigned.
- Riboflavin [extracellular space] <=> Riboflavin [periplasm]. Riboflavin diffusion extracellular to periplasm, no gene assigned.
- H+ [periplasm] + Riboflavin [periplasm] <=> H+ [cytosol] + Riboflavin [cytosol]. riboflavin transport in via proton symport reversible, periplasmatic, no gene assigned.
- L-Rhamnose [extracellular space] <=> L-Rhamnose [periplasm]. L-Rhamnose diffusion extracellular to periplasm, no gene assigned.
- H+ [periplasm] + L-Rhamnose [periplasm] <=> H+ [cytosol] + L-Rhamnose [cytosol]. L-rhamnose transport via proton symport, periplasmatic, no gene assigned.
- Salicin [extracellular space] <=> Salicin [periplasm]. Salicin diffusion extracellular to periplasm, no gene assigned.
- Phosphoenolpyruvate [cytosol] + Salicin [periplasm] => Pyruvate [cytosol] + Salicin 6-phosphate [cytosol]. salicin transport via PEP:Pyr PTS, periplasmatic, no gene assigned.
- D-glucitol [extracellular space] <=> D-glucitol [periplasm]. D-glucitol diffusion extracellular to periplasm, no gene assigned.
- Phosphoenolpyruvate [cytosol] + D-glucitol [periplasm] => Pyruvate [cytosol] + D-Sorbitol 6-phosphate [cytosol]. D sorbitol transport via PEPPyr PTS, periplasmatic, no gene assigned.
- Siroheme [extracellular space] <=> Siroheme [periplasm]. Siroheme diffusion extracellular to periplasm, no gene assigned.
- ATP [cytosol] + H2O [cytosol] + Siroheme [periplasm] => ADP [cytosol] + H+ [cytosol] + phosphate [cytosol] + Siroheme [cytosol]. Siroheme transport via ABC system, periplasmatic, no gene assigned.
- sulfate [extracellular space] <=> sulfate [periplasm]. sulfate diffusion extracellular to periplasm, no gene assigned.
- H+ [periplasm] + sulfate [periplasm] <=> H+ [cytosol] + sulfate [cytosol]. sulfate transport in via proton symport, periplasmatic, no gene assigned.
- Spermidine [extracellular space] <=> Spermidine [periplasm]. Spermidine diffusion extracellular to periplasm, no gene assigned.
- ATP [cytosol] + H2O [cytosol] + Spermidine [periplasm] => ADP [cytosol] + H+ [cytosol] + phosphate [cytosol] + Spermidine [cytosol]. spermidine transport via ABC system, periplasmatic (EC 3.6.3.31), no gene assigned.
- Sorivudine [extracellular space] <=> Sorivudine [periplasm]. Sorivudine diffusion extracellular to periplasm, no gene assigned.
- H+ [periplasm] + Sorivudine [periplasm] => H+ [cytosol] + Sorivudine [cytosol]. Sorivudine transport in via proton symport, periplasmatic, no gene assigned.
- Stachyose [extracellular space] <=> Stachyose [periplasm]. Stachyose diffusion extracellular to periplasm, no gene assigned.
- ATP [cytosol] + H2O [cytosol] + Stachyose [periplasm] => ADP [cytosol] + H+ [cytosol] + phosphate [cytosol] + Stachyose [cytosol]. stachyose transport via ABC system (import), periplasmatic, no gene assigned.
- Succinate [extracellular space] <=> Succinate [periplasm]. Succinate diffusion extracellular to periplasm, no gene assigned.
- H+ [periplasm] + Succinate [periplasm] <=> H+ [cytosol] + Succinate [cytosol]. succinate transport via proton symport, periplasmatic, no gene assigned.
- Sucrose [extracellular space] <=> Sucrose [periplasm]. Sucrose diffusion extracellular to periplasm, no gene assigned.
- Phosphoenolpyruvate [cytosol] + Sucrose [periplasm] => Pyruvate [cytosol] + Sucrose 6-phosphate [cytosol]. sucrose transport via PEP:Pyr PTS, periplasmatic, no gene assigned.
- Thiamin [extracellular space] <=> Thiamin [periplasm]. Thiamin diffusion extracellular to periplasm, no gene assigned.
- ATP [cytosol] + H2O [cytosol] + Thiamin [periplasm] => ADP [cytosol] + H+ [cytosol] + phosphate [cytosol] + Thiamin [cytosol]. thiamine transport via ABC system, periplasmatic, no gene assigned.
- Thymidine [extracellular space] <=> Thymidine [periplasm]. Thymidine diffusion extracellular to periplasm, no gene assigned.
- H+ [periplasm] + Thymidine [periplasm] <=> H+ [cytosol] + Thymidine [cytosol]. Thymidine Transport in via Proton Symport Reversible, periplasmatic, no gene assigned.
- Trehalose [extracellular space] <=> Trehalose [periplasm]. Trehalose diffusion extracellular to periplasm, no gene assigned.
- Phosphoenolpyruvate [cytosol] + Trehalose [periplasm] => Pyruvate [cytosol] + alpha,alpha-Trehalose 6-phosphate [cytosol]. trehalose transport via PEP:Pyr PTS, periplasmatic (EC 2.7.1.69), no gene assigned.
- L-tryptophan [extracellular space] <=> L-tryptophan [periplasm]. L-tryptophan diffusion extracellular to periplasm, no gene assigned.
- H+ [periplasm] + L-tryptophan [periplasm] <=> H+ [cytosol] + L-tryptophan [cytosol]. L-tryptophan reversible transport via proton symport, periplasmatic, no gene assigned.
- tetradecanoate (n-C14:0) [extracellular space] <=> tetradecanoate (n-C14:0) [periplasm]. tetradecanoate (n-C14:0) diffusion extracellular to periplasm, no gene assigned.
- H+ [periplasm] + tetradecanoate (n-C14:0) [periplasm] => H+ [cytosol] + tetradecanoate (n-C14:0) [cytosol]. Tetradecanoate transport via proton symport, periplasmatic, no gene assigned.
- Uridine [extracellular space] <=> Uridine [periplasm]. Uridine diffusion extracellular to periplasm, no gene assigned.
- H+ [periplasm] + Uridine [periplasm] <=> H+ [cytosol] + Uridine [cytosol]. Uridine Transport in via Proton Symport Reversible, periplasmatic, no gene assigned.
- aldehydo-D-xylose [extracellular space] <=> aldehydo-D-xylose [periplasm]. aldehydo-D-xylose diffusion extracellular to periplasm, no gene assigned.
- aldehydo-D-xylose [periplasm] <=> aldehydo-D-xylose [cytosol]. D-Xylose Reversible Transport, periplasmatic, no gene assigned.

Subsystem: Transport, periplasmatic